Pathway: Metabolic pathways - Atrimonas thermophila (part 4 of 5)
KEGG pathway atho01100
Organism: Atrimonas thermophila (Prokaryotes > Bacteria > Atribacterota > Atrimonas)
Genes are placed on KEGG's reference pathway by orthology. The organism may not use every step.

Further reactions:
  Dethiobiotin <=> Biotin. Dethiobiotin + Sulfur donor + 2 S-Adenosyl-L-methionine + 2 e- + 2 H+ <=> Biotin + 2 L-Methionine + 2 5'-Deoxyadenosine (R01078, EC 2.8.1.6). Catalysed by biotin synthase: hydE_1 (M15_09760), hydE_2 (M15_13220).
  Ammonia <=> L-Glutamine. ATP + L-Glutamate + Ammonia <=> ADP + Orthophosphate + L-Glutamine (R00253, EC 6.3.1.2). Catalysed by glutamine synthetase: glnA (M15_11860).
  D-Glucuronate <=> D-Fructuronate (R01482, EC 5.3.1.12). Catalysed by glucuronate isomerase: uxaC (M15_21510).
  L-Ribulose 5-phosphate <=> D-Xylulose 5-phosphate (R05850, EC 5.1.3.4). Catalysed by L-ribulose-5-phosphate 4-epimerase: M15_02460.
  D-Galacturonate <=> D-Tagaturonate (R01983, EC 5.3.1.12). Catalysed by glucuronate isomerase: uxaC.
  UDP-N-acetyl-2-amino-2-deoxy-D-glucuronate <=> UDP-2-acetamido-2-deoxy-alpha-D-ribo-hex-3-uluronate. UDP-N-acetyl-2-amino-2-deoxy-D-glucuronate + NAD+ <=> UDP-2-acetamido-2-deoxy-alpha-D-ribo-hex-3-uluronate + NADH + H+ (R10140, EC 1.1.1.335). Catalysed by UDP-N-acetyl-2-amino-2-deoxyglucuronate dehydrogenase: M15_17140.
  Decaprenol phosphate + UDP-N-acetyl-D-glucosamine <=> GlcNAc-pyrophosphoryldecaprenol. UDP-N-acetyl-D-glucosamine + Decaprenol phosphate <=> UMP + GlcNAc-pyrophosphoryldecaprenol (R12075, EC 2.7.8.35). Catalysed by UDP-GlcNAc:undecaprenyl-phosphate/decaprenyl-phosphate GlcNAc-1-phosphate transferase: M15_11700.
  1D-myo-Inositol 3-phosphate <=> myo-Inositol. 1D-myo-Inositol 3-phosphate + H2O <=> myo-Inositol + Orthophosphate (R01187, EC 3.1.3.25). Catalysed by myo-inositol-1(or 4)-monophosphatase: M15_11320, M15_20800.
  1-Acyl-sn-glycerol 3-phosphate <=> Phosphatidate. Phosphatidate + CoA <=> 1-Acyl-sn-glycerol 3-phosphate + Acyl-CoA (R02241, EC 2.3.1.51). Catalysed by 1-acyl-sn-glycerol-3-phosphate acyltransferase: M15_12010.
  (S)-1-Pyrroline-5-carboxylate <=> L-Proline. L-Proline + NAD+ <=> (S)-1-Pyrroline-5-carboxylate + NADH + H+ (R01248, EC 1.5.1.2). Catalysed by pyrroline-5-carboxylate reductase: proC.
  Phenylpyruvate <=> L-Phenylalanine. L-Phenylalanine + 2-Oxoglutarate <=> Phenylpyruvate + L-Glutamate (R00694, EC 2.6.1.1, 2.6.1.9). Catalysed by aspartate aminotransferase: M15_19970, M15_20750; histidinol-phosphate aminotransferase: hisC.
  Succinate semialdehyde <=> Succinate. Succinate semialdehyde + NAD+ + H2O <=> Succinate + NADH + H+ (R00713, EC 1.2.1.16). Catalysed by succinate-semialdehyde dehydrogenase / glutarate-semialdehyde dehydrogenase: M15_13020, gabD.
  Succinate semialdehyde <=> Succinate. Succinate semialdehyde + NADP+ + H2O <=> Succinate + NADPH + H+ (R00714, EC 1.2.1.16, 1.2.1.79). Catalysed by succinate-semialdehyde dehydrogenase / glutarate-semialdehyde dehydrogenase: M15_13020, gabD.
  alpha-D-Glucose 6-phosphate <=> D-Glucose 1-phosphate. D-Glucose 1-phosphate <=> alpha-D-Glucose 6-phosphate (R00959, EC 5.4.2.2). Catalysed by phosphomannomutase / phosphoglucomutase: M15_11550, glmM.
  Phosphatidate <=> CDP-diacylglycerol. CTP + Phosphatidate <=> Diphosphate + CDP-diacylglycerol (R01799, EC 2.7.7.41). Catalysed by phosphatidate cytidylyltransferase: M15_07400.
  L-Ornithine <=> D-Ornithine (R00672, EC 5.1.1.12). Catalysed by ornithine racemase: orr (M15_08160).
  L-Ornithine <=> Putrescine. L-Ornithine <=> Putrescine + CO2 (R00670, EC 4.1.1.17). Catalysed by ornithine decarboxylase: M15_19720.
  UDP-N-acetyl-alpha-D-glucosamine <=> UDP-N-acetyl-D-mannosamine (R00420, EC 5.1.3.14). Catalysed by UDP-N-acetylglucosamine 2-epimerase (non-hydrolysing): wecB (M15_11690).
  Hexadecanoic acid <=> Palmitoyl-CoA. ATP + Hexadecanoic acid + CoA <=> AMP + Palmitoyl-CoA + Diphosphate (R01280, EC 6.2.1.3). Catalysed by long-chain-fatty-acid---CoA ligase: M15_22100.
  Ubiquinone + NADH + H+ => Ubiquinol + NAD+. Ubiquinone + NADH + H+ + 4 H+ <=> Ubiquinol + NAD+ + 4 H+ (R11945, EC 7.1.1.2). Catalysed by NADH-quinone oxidoreductase subunit E: nuoE_2 (M15_12740), M15_12780; NADH-quinone oxidoreductase subunit F: nuoF_1 (M15_09580), nuoF_2 (M15_12730), M15_12750; NADH-quinone oxidoreductase subunit G: M15_09570.
  D-Ribose 5-phosphate <=> 5-Phospho-alpha-D-ribose 1-diphosphate. ATP + D-Ribose 5-phosphate <=> AMP + 5-Phospho-alpha-D-ribose 1-diphosphate (R01049, EC 2.7.6.1). Catalysed by ribose-phosphate pyrophosphokinase: M15_21250.
  ADP + Orthophosphate <=> ATP + H2O. ATP + H2O <=> ADP + Orthophosphate (R00086, EC 3.6.1.15). Catalysed by nucleoside-triphosphatase: M15_13260.
  D-Ribose 5-phosphate + D-Glyceraldehyde 3-phosphate + L-Glutamine <=> Pyridoxal phosphate. D-Ribose 5-phosphate + D-Glyceraldehyde 3-phosphate + L-Glutamine <=> Pyridoxal phosphate + L-Glutamate + 3 H2O + Orthophosphate (R10089, EC 4.3.3.6). Catalysed by pyridoxal 5'-phosphate synthase pdxS subunit: pdxS (M15_06560); pyridoxal 5'-phosphate synthase pdxT subunit: pdxT (M15_06550).
  2-Oxoadipate <=> Glutaryl-CoA. 2-Oxoadipate + CoA + NAD+ <=> Glutaryl-CoA + CO2 + NADH + H+ (R01933, EC 1.2.1.-). Catalysed by dihydrolipoyl dehydrogenase: lpdA_1, lpdA_2.
  Malonyl-[acyl-carrier protein] + Hexadecanoyl-[acp] <=> 3-Oxostearoyl-[acp]. Hexadecanoyl-[acp] + Malonyl-[acyl-carrier protein] <=> 3-Oxostearoyl-[acp] + Acyl-carrier protein + CO2 (R07762, EC 2.3.1.179). Catalysed by 3-oxoacyl-[acyl-carrier-protein] synthase II: fabF.
  3-Oxostearoyl-[acp] <=> (3R)-3-Hydroxyoctadecanoyl-[acyl-carrier protein]. 3-Oxostearoyl-[acp] + NADPH + H+ <=> (3R)-3-Hydroxyoctadecanoyl-[acyl-carrier protein] + NADP+ (R07763, EC 1.1.1.100). Catalysed by 3-oxoacyl-[acyl-carrier protein] reductase: M15_02190, fabG_1, fabG_2, fabG_3.
  (3R)-3-Hydroxyoctadecanoyl-[acyl-carrier protein] <=> (2E)-Octadecenoyl-[acp]. (3R)-3-Hydroxyoctadecanoyl-[acyl-carrier protein] <=> (2E)-Octadecenoyl-[acp] + H2O (R07764, EC 2.3.1.-, 4.2.1.-). Catalysed by 3-hydroxyacyl-[acyl-carrier-protein] dehydratase: fabZ.
  (2E)-Octadecenoyl-[acp] <=> Octadecanoyl-[acyl-carrier protein]. (2E)-Octadecenoyl-[acp] + NADH + H+ <=> Octadecanoyl-[acyl-carrier protein] + NAD+ (R07765, EC 1.3.1.9). Catalysed by enoyl-[acyl-carrier protein] reductase II: fabK.
  Retinol <=> Retinal. Retinol + NAD+ <=> Retinal + NADH + H+ (R02124, EC 1.1.1.1). Catalysed by alcohol dehydrogenase, propanol-preferring: M15_00520, M15_13050.
  CoA <=> Acyl-carrier protein. CoA + Apo-[acyl-carrier protein] <=> Adenosine 3',5'-bisphosphate + Acyl-carrier protein (R01625, EC 2.7.8.7). Catalysed by holo-[acyl-carrier protein] synthase: acpS (M15_08120).
  Pantetheine 4'-phosphate <=> Dephospho-CoA. Dephospho-CoA + H2O <=> Pantetheine 4'-phosphate + AMP (R03036, EC 3.6.1.9). Catalysed by nucleoside triphosphate diphosphatase: mazG (M15_21300).
  Propanoyl-CoA <=> Propanoyl phosphate. Propanoyl-CoA + Orthophosphate <=> Propanoyl phosphate + CoA (R00921, EC 2.3.1.8). Catalysed by phosphate acetyltransferase: pta.
  Fumarate <=> L-Aspartate. L-Aspartate <=> Fumarate + Ammonia (R00490, EC 4.3.1.1). Catalysed by aspartate ammonia-lyase: M15_15900.
  L-Glutamate <=> L-Glutamine. L-Glutamine + H2O <=> L-Glutamate + Ammonia (R00256, EC 3.5.1.2, 6.3.5.5). Catalysed by carbamoyl-phosphate synthase large subunit: carB; carbamoyl-phosphate synthase small subunit: carA; phosphoribosylformylglycinamidine synthase subunit PurQ / glutaminase: purQ.
  L-Glutamate <=> D-Glutamate (R00260, EC 5.1.1.3). Catalysed by glutamate racemase: racE (M15_11810).
  2-Oxoglutarate <=> L-Glutamate. 2 L-Glutamate + NADP+ <=> L-Glutamine + 2-Oxoglutarate + NADPH + H+ (R00114, EC 1.4.1.13). Catalysed by glutamate synthase (NADPH) small chain: gltA_1, gltA_2.
  (4R)-4-Hydroxy-2-oxoglutarate <=> L-erythro-4-Hydroxyglutamate. L-erythro-4-Hydroxyglutamate + 2-Oxoglutarate <=> (4R)-4-Hydroxy-2-oxoglutarate + L-Glutamate (R05052, EC 2.6.1.1). Catalysed by aspartate aminotransferase: M15_19970, M15_20750.
  Hydroxypyruvate <=> 2-Hydroxy-3-oxopropanoate (R01394, EC 5.3.1.22). Catalysed by hydroxypyruvate isomerase: M15_16650.
  Glycine <=> L-Threonine. L-Threonine <=> Glycine + Acetaldehyde (R00751, EC 4.1.2.48). Catalysed by threonine aldolase: ltaE_1 (M15_04070), ltaE_2 (M15_16410).
  L-Threonine <=> L-2-Amino-3-oxobutanoic acid. L-Threonine + NAD+ <=> L-2-Amino-3-oxobutanoic acid + NADH + H+ (R01465, EC 1.1.1.103). Catalysed by threonine 3-dehydrogenase: tdh (M15_11290).
  Ammonia <=> Hydroxylamine. Ammonia + NAD+ + H2O <=> Hydroxylamine + NADH + H+ (R00143, EC 1.7.99.1). Catalysed by hydroxylamine reductase: hcp (M15_10740), M15_10910.
  Acetyl phosphate <=> Acetate. Acetyl phosphate + H2O <=> Acetate + Orthophosphate (R00317, EC 3.6.1.7). Catalysed by acylphosphatase: M15_14730.
  L-Cysteate <=> 3-Sulfopyruvate. L-Cysteate + 2-Oxoglutarate <=> 3-Sulfopyruvate + L-Glutamate (R02433, EC 2.6.1.1). Catalysed by aspartate aminotransferase: M15_19970, M15_20750.
  D-Alanine <=> D-Alanyl-D-alanine. ATP + 2 D-Alanine <=> ADP + Orthophosphate + D-Alanyl-D-alanine (R01150, EC 6.3.2.4). Catalysed by D-alanine-D-alanine ligase: ddl (M15_03480), M15_21400.
  3-Sulfinylpyruvate <=> 3-Sulfino-L-alanine. 3-Sulfino-L-alanine + 2-Oxoglutarate <=> 3-Sulfinylpyruvate + L-Glutamate (R02619, EC 2.6.1.1). Catalysed by aspartate aminotransferase: M15_19970, M15_20750.
  L-Cysteine + [Enzyme]-cysteine <=> [Enzyme]-S-sulfanylcysteine. [Enzyme]-cysteine + L-Cysteine <=> [Enzyme]-S-sulfanylcysteine + L-Alanine (R07460, EC 2.8.1.7). Catalysed by cysteine desulfurase: nifS (M15_13200).
  Pyruvate <=> (R)-Lactate. (R)-Lactate + 2 NAD+ + 2 Reduced ferredoxin <=> Pyruvate + 2 NADH + 2 Oxidized ferredoxin (R13049, EC 1.1.1.436). Catalysed by lactate dehydrogenase (NAD+,ferredoxin) subunit LctD: M15_20270.
  Pyruvate <=> (S)-Lactate. (S)-Lactate + 2 NAD+ + 2 Reduced ferredoxin <=> Pyruvate + 2 NADH + 2 Oxidized ferredoxin (R13050, EC 1.1.1.436). Catalysed by lactate dehydrogenase (NAD+,ferredoxin) subunit LctD: M15_20270.
  Mercaptopyruvate <=> L-Cysteine. L-Cysteine + 2-Oxoglutarate <=> Mercaptopyruvate + Glutamate (R00896, EC 2.6.1.1). Catalysed by aspartate aminotransferase: M15_19970, M15_20750.
  Phosphoenolpyruvate <=> Pyruvate. Nucleoside triphosphate + Pyruvate <=> NDP + Phosphoenolpyruvate (R02320, EC 2.7.1.40). Catalysed by pyruvate kinase: pyk.
  Oxaloacetate <=> L-Aspartate. L-Aspartate + H2O + Oxygen <=> Oxaloacetate + Ammonia + Hydrogen peroxide (R00357, EC 1.4.3.16). Catalysed by L-aspartate oxidase: nadB.
  L-Threonine <=> L-Threonine O-3-phosphate. L-Threonine + ATP <=> L-Threonine O-3-phosphate + ADP (R06531, EC 2.7.1.177). Catalysed by L-threonine kinase: M15_00100.
  L-Threonine O-3-phosphate <=> D-1-Aminopropan-2-ol O-phosphate. L-Threonine O-3-phosphate <=> D-1-Aminopropan-2-ol O-phosphate + CO2 (R06530, EC 4.1.1.81). Catalysed by threonine-phosphate decarboxylase: cobD (M15_00070).
  Glyoxylate <=> Glycolate. Glycolate + NAD+ <=> Glyoxylate + NADH + H+ (R00717, EC 1.1.1.26). Catalysed by glyoxylate reductase: M15_22020.
  2-Oxoglutarate <=> Succinyl-CoA. 2-Oxoglutarate + CoA + NAD+ <=> Succinyl-CoA + CO2 + NADH + H+ (R08549, EC 1.2.1.105). Catalysed by dihydrolipoyl dehydrogenase: lpdA_1, lpdA_2.
  D-Glutamate <=> D-Glutamine. D-Glutamine + H2O <=> D-Glutamate + Ammonia (R01579, EC 3.5.1.2). Catalysed by phosphoribosylformylglycinamidine synthase subunit PurQ / glutaminase: purQ.
  L-Phenylalanine <=> 2-Phenylacetamide. L-Phenylalanine + Oxygen <=> 2-Phenylacetamide + CO2 (R00698, EC 1.11.1.21). Catalysed by catalase-peroxidase: katG (M15_18690).
  Mandelonitrile <=> Prunasin. Prunasin + H2O <=> Mandelonitrile + D-Glucose (R02558, EC 3.2.1.21). Catalysed by beta-glucosidase: M15_01900, M15_03780, M15_21170.
  Prunasin <=> Amygdalin. Prunasin + D-Glucose <=> Amygdalin + H2O (R02985, EC 3.2.1.21). Catalysed by beta-glucosidase: M15_01900, M15_03780, M15_21170.
  Quercetin <=> Isoquercitrin. Isoquercitrin + H2O <=> Quercetin + beta-D-Glucose (R13065, EC 3.2.1.21). Catalysed by beta-glucosidase: M15_01900, M15_03780, M15_21170.
  4-Coumaryl alcohol <=> p-Hydroxyphenyl lignin (R04007, EC 1.11.1.21). Catalysed by catalase-peroxidase: katG.
  Coniferyl alcohol <=> Guaiacyl lignin (R02596, EC 1.11.1.21). Catalysed by catalase-peroxidase: katG.
  Sinapyl alcohol <=> Syringyl lignin (R03919, EC 1.11.1.21). Catalysed by catalase-peroxidase: katG.
  Glycerone phosphate <=> Methylglyoxal. Glycerone phosphate <=> Methylglyoxal + Orthophosphate (R01016, EC 4.2.3.3). Catalysed by methylglyoxal synthase: M15_01690.
  D-Fructose 6-phosphate <=> D-Fructose 1,6-bisphosphate. Diphosphate + D-Fructose 6-phosphate <=> Orthophosphate + D-Fructose 1,6-bisphosphate (R00764, EC 2.7.1.90). Catalysed by ATP-dependent phosphofructokinase / diphosphate-dependent phosphofructokinase: pfp, M15_20790.
  D-Ribulose 5-phosphate <=> D-Ribulose. ATP + D-Ribulose <=> ADP + D-Ribulose 5-phosphate (R01526, EC 2.7.1.16, 2.7.1.47). Catalysed by D-ribulokinase: M15_11330; ribulokinase: M15_11490.
  GTP <=> GMP. GTP + H2O <=> GMP + Diphosphate (R00426, EC 3.6.1.9). Catalysed by nucleoside triphosphate diphosphatase: mazG.
  GTP <=> Guanosine 3'-diphosphate 5'-triphosphate. ATP + GTP <=> AMP + Guanosine 3'-diphosphate 5'-triphosphate (R00429, EC 2.7.6.5). Catalysed by GTP diphosphokinase / guanosine-3',5'-bis(diphosphate) 3'-diphosphatase: M15_15160.
  Guanosine 3',5'-bis(diphosphate) <=> GDP. Guanosine 3',5'-bis(diphosphate) + H2O <=> GDP + Diphosphate (R00336, EC 3.1.7.2). Catalysed by GTP diphosphokinase / guanosine-3',5'-bis(diphosphate) 3'-diphosphatase: M15_15160.
  GDP <=> GTP. GTP + Pyruvate <=> GDP + Phosphoenolpyruvate (R00430, EC 2.7.1.40). Catalysed by pyruvate kinase: pyk.
  Guanine <=> GMP. GMP + Diphosphate <=> Guanine + 5-Phospho-alpha-D-ribose 1-diphosphate (R01229, EC 2.4.2.8). Catalysed by hypoxanthine phosphoribosyltransferase: hpt_1 (M15_09090), hpt_2 (M15_17690).
  Xanthine <=> Xanthosine 5'-phosphate. Xanthosine 5'-phosphate + Diphosphate <=> Xanthine + 5-Phospho-alpha-D-ribose 1-diphosphate (R02142, EC 2.4.2.8). Catalysed by hypoxanthine phosphoribosyltransferase: hpt_1, hpt_2.
  Xanthosine 5'-phosphate <=> Xanthosine. Xanthosine 5'-phosphate + H2O <=> Xanthosine + Orthophosphate (R02719, EC 3.1.3.5). Catalysed by 5'-nucleotidase: M15_08230, M15_18150; 5'/3'-nucleotidase: surE.
  Xanthosine <=> Xanthine. Xanthosine + Orthophosphate <=> Xanthine + alpha-D-Ribose 1-phosphate (R02297, EC 2.4.2.1). Catalysed by purine-nucleoside phosphorylase: M15_07200, M15_09860.
  dGTP <=> dGMP. dGTP + H2O <=> dGMP + Diphosphate (R01855, EC 3.6.1.-). Catalysed by XTP/dITP diphosphohydrolase: M15_22120.
  dGTP <=> Deoxyguanosine. dGTP + H2O <=> Deoxyguanosine + Triphosphate (R01856, EC 3.1.5.1). Catalysed by dGTPase: M15_09420.
  Deoxyguanosine <=> dGMP. dGMP + H2O <=> Deoxyguanosine + Orthophosphate (R01968, EC 3.1.3.5). Catalysed by 5'-nucleotidase: M15_08230, M15_18150; 5'/3'-nucleotidase: surE.
  Deoxyguanosine <=> Guanine. Deoxyguanosine + Orthophosphate <=> Guanine + 2-Deoxy-D-ribose 1-phosphate (R01969, EC 2.4.2.1). Catalysed by purine-nucleoside phosphorylase: M15_07200, M15_09860.
  GTP <=> dGTP. GTP + Formate <=> dGTP + CO2 + H2O (R11633, EC 1.1.98.6). Catalysed by ribonucleoside-triphosphate reductase (formate): M15_02520.
  Tetrahydrofolate <=> Folinic acid. Folinic acid + L-Glutamate <=> Tetrahydrofolate + N-Formyl-L-glutamate (R03189, EC 2.1.2.5). Catalysed by glutamate formiminotransferase / 5-formyltetrahydrofolate cyclo-ligase: ftcD.
  Folinic acid <=> 5,10-Methenyltetrahydrofolate. ATP + Folinic acid + H+ <=> ADP + Orthophosphate + 5,10-Methenyltetrahydrofolate (R02301, EC 6.3.3.2). Catalysed by glutamate formiminotransferase / 5-formyltetrahydrofolate cyclo-ligase: ftcD.
  Tetrahydrofolate <=> 10-Formyltetrahydrofolate. L-Methionyl-tRNA + 10-Formyltetrahydrofolate <=> Tetrahydrofolate + N-Formylmethionyl-tRNA (R03940, EC 2.1.2.9). Catalysed by methionyl-tRNA formyltransferase: fmt (M15_08620).
  Tetrahydrofolate <=> 5,10-Methenyltetrahydrofolate. 5'-Phosphoribosylglycinamide + 5,10-Methenyltetrahydrofolate + H2O <=> 5'-Phosphoribosyl-N-formylglycinamide + Tetrahydrofolate (R04326, EC 2.1.2.2). Catalysed by phosphoribosylglycinamide formyltransferase 1: purN.
  Adenosine <=> Adenine. Adenosine + Orthophosphate <=> Adenine + alpha-D-Ribose 1-phosphate (R01561, EC 2.4.2.1). Catalysed by purine-nucleoside phosphorylase: M15_07200, M15_09860; purine-nucleoside/S-methyl-5'-thioadenosine phosphorylase / adenosine deaminase: M15_21640.
  AMP <=> Adenine. AMP + Diphosphate <=> Adenine + 5-Phospho-alpha-D-ribose 1-diphosphate (R00190, EC 2.4.2.7). Catalysed by adenine phosphoribosyltransferase: M15_15170.
  ATP <=> AMP. ATP + H2O <=> AMP + Diphosphate (R00087, EC 3.6.1.9). Catalysed by nucleoside triphosphate diphosphatase: mazG.
  dATP <=> dADP. dATP + Pyruvate <=> dADP + Phosphoenolpyruvate (R01138, EC 2.7.1.40). Catalysed by pyruvate kinase: pyk.
  dADP <=> dAMP. ATP + dAMP <=> ADP + dADP (R01547, EC 2.7.4.3). Catalysed by adenylate kinase: M15_15420.
  dAMP <=> Deoxyadenosine. dAMP + H2O <=> Deoxyadenosine + Orthophosphate (R02088, EC 3.1.3.5). Catalysed by 5'-nucleotidase: M15_08230, M15_18150; 5'/3'-nucleotidase: surE.
  Deoxyadenosine <=> Adenine. Deoxyadenosine + Orthophosphate <=> Adenine + 2-Deoxy-D-ribose 1-phosphate (R02557, EC 2.4.2.1). Catalysed by purine-nucleoside phosphorylase: M15_07200, M15_09860.
  ATP <=> dATP. ATP + Formate <=> dATP + CO2 + H2O (R11634, EC 1.1.98.6). Catalysed by ribonucleoside-triphosphate reductase (formate): M15_02520.
  Cob(I)yrinate a,c diamide <=> Adenosyl cobyrinate a,c diamide. Cob(I)yrinate a,c diamide + ATP <=> Adenosyl cobyrinate a,c diamide + Triphosphate (R05220, EC 2.5.1.17). Catalysed by cob(I)alamin adenosyltransferase: cobO.
  1-(5'-Phosphoribosyl)-5-amino-4-imidazolecarboxamide <=> 5-Amino-4-imidazolecarboxyamide. 1-(5'-Phosphoribosyl)-5-amino-4-imidazolecarboxamide + Diphosphate <=> 5-Amino-4-imidazolecarboxyamide + 5-Phospho-alpha-D-ribose 1-diphosphate (R04378, EC 2.4.2.7). Catalysed by adenine phosphoribosyltransferase: M15_15170.
  Hypoxanthine <=> Deoxyinosine. Deoxyinosine + Orthophosphate <=> Hypoxanthine + 2-Deoxy-D-ribose 1-phosphate (R02748, EC 2.4.2.1). Catalysed by purine-nucleoside phosphorylase: M15_07200, M15_09860.
  IMP <=> Hypoxanthine. IMP + Diphosphate <=> Hypoxanthine + 5-Phospho-alpha-D-ribose 1-diphosphate (R01132, EC 2.4.2.8). Catalysed by hypoxanthine phosphoribosyltransferase: hpt_1, hpt_2.
  Dimethylallyl diphosphate <=> tRNA containing 6-isopentenyladenosine. Dimethylallyl diphosphate + tRNA adenine <=> Diphosphate + tRNA containing 6-isopentenyladenosine (R01122, EC 2.5.1.75). Catalysed by tRNA dimethylallyltransferase: miaA (M15_07480).
  3-Methyl-2-oxobutanoic acid <=> [Dihydrolipoyllysine-residue (2-methylpropanoyl)transferase] S-(2-methylpropanoyl)dihydrolipoyllysine. 3-Methyl-2-oxobutanoic acid + Enzyme N6-(lipoyl)lysine <=> [Dihydrolipoyllysine-residue (2-methylpropanoyl)transferase] S-(2-methylpropanoyl)dihydrolipoyllysine + CO2 (R01701, EC 1.2.4.4). Catalysed by 2-oxoisovalerate dehydrogenase E1 component: M15_02830.
  2-Oxobutanoate <=> Propanoyl-CoA. 2 Oxidized ferredoxin + 2-Oxobutanoate + CoA <=> 2 Reduced ferredoxin + Propanoyl-CoA + CO2 + 2 H+ (R01199, EC 1.2.7.1). Catalysed by pyruvate ferredoxin oxidoreductase alpha subunit: M15_22300; pyruvate ferredoxin oxidoreductase beta subunit: M15_22310; pyruvate ferredoxin oxidoreductase delta subunit: porD; pyruvate ferredoxin oxidoreductase gamma subunit: M15_22280.
  2-Oxobutanoate <=> 2-(alpha-Hydroxypropyl)thiamine diphosphate. 2-Oxobutanoate + Thiamin diphosphate <=> 2-(alpha-Hydroxypropyl)thiamine diphosphate + CO2 (R10996, EC 1.2.4.4). Catalysed by 2-oxoisovalerate dehydrogenase E1 component: M15_02830.
  2-(alpha-Hydroxypropyl)thiamine diphosphate <=> Enzyme N6-(S-propyldihydrolipoyl)lysine. 2-(alpha-Hydroxypropyl)thiamine diphosphate + Enzyme N6-(lipoyl)lysine <=> Enzyme N6-(S-propyldihydrolipoyl)lysine + Thiamin diphosphate (R10997, EC 1.2.4.4). Catalysed by 2-oxoisovalerate dehydrogenase E1 component: M15_02830.
  (S)-3-Methyl-2-oxopentanoic acid <=> [Dihydrolipoyllysine-residue (2-methylpropanoyl)transferase] S-(2-methylbutanoyl)dihydrolipoyllysine. (S)-3-Methyl-2-oxopentanoic acid + Enzyme N6-(lipoyl)lysine <=> [Dihydrolipoyllysine-residue (2-methylpropanoyl)transferase] S-(2-methylbutanoyl)dihydrolipoyllysine + CO2 (R04225, EC 1.2.4.4). Catalysed by 2-oxoisovalerate dehydrogenase E1 component: M15_02830.
  D-Fructose <=> D-Fructose 6-phosphate. ATP + D-Fructose <=> ADP + D-Fructose 6-phosphate (R00760, EC 2.7.1.4). Catalysed by fructokinase: M15_02940, M15_04350.
  D-Fructose 1-phosphate <=> Glycerone phosphate. D-Fructose 1-phosphate <=> Glycerone phosphate + D-Glyceraldehyde (R02568, EC 4.1.2.13). Catalysed by fructose-bisphosphate aldolase, class II: M15_10760, M15_10930, M15_11530, M15_21870.
  alpha-D-Glucose <=> beta-D-Glucose (R01602, EC 5.1.3.3). Catalysed by aldose 1-epimerase: M15_11360.
  beta-D-Glucose <=> beta-D-Glucose 6-phosphate. ATP + beta-D-Glucose <=> ADP + beta-D-Glucose 6-phosphate (R01600, EC 2.7.1.2). Catalysed by glucokinase: M15_16360, glcK.
  beta-D-Glucose <=> beta-D-Glucose 6-phosphate. beta-D-Glucose + ADP <=> beta-D-Glucose 6-phosphate + AMP (R09086, EC 2.7.1.147). Catalysed by ADP-dependent phosphofructokinase/glucokinase: M15_21860.
  CTP <=> CMP. CTP + H2O <=> CMP + Diphosphate (R00515, EC 3.6.1.9). Catalysed by nucleoside triphosphate diphosphatase: mazG.
  CMP <=> Cytidine. CMP + H2O <=> Cytidine + Orthophosphate (R00511, EC 3.1.3.5). Catalysed by 5'-nucleotidase: M15_08230, M15_18150; 5'/3'-nucleotidase: surE.
  CMP <=> Cytidine. ATP + Cytidine <=> ADP + CMP (R00513, EC 2.7.1.48). Catalysed by uridine kinase: M15_03050.
  CMP <=> Cytidine. UTP + Cytidine <=> UDP + CMP (R00516). Catalysed by uridine kinase: M15_03050.
  CMP <=> Cytidine. GTP + Cytidine <=> GDP + CMP (R00517, EC 2.7.1.48). Catalysed by uridine kinase: M15_03050.
  CMP <=> Cytidine. dATP + Cytidine <=> dADP + CMP (R01548). Catalysed by uridine kinase: M15_03050.
  CMP <=> Cytidine. dGTP + Cytidine <=> dGDP + CMP (R02091). Catalysed by uridine kinase: M15_03050.
  CMP <=> Cytidine. dCTP + Cytidine <=> dCDP + CMP (R02371). Catalysed by uridine kinase: M15_03050.
  CMP <=> Cytidine. dUTP + Cytidine <=> dUDP + CMP (R02372). Catalysed by uridine kinase: M15_03050.
  CDP <=> CMP. ATP + CMP <=> ADP + CDP (R00512, EC 2.7.4.25). Catalysed by CMP/dCMP kinase: cmk (M15_07290).
  dUDP <=> dUMP. ATP + dUMP <=> ADP + dUDP (R02098, EC 2.7.4.9). Catalysed by dTMP kinase: tmk.
  dUMP <=> dCMP. dCMP + H2O <=> dUMP + Ammonia (R01663, EC 3.5.4.12). Catalysed by dCMP deaminase: M15_11710.
  dUTP <=> UTP. UTP + Formate <=> dUTP + CO2 + H2O (R11635, EC 1.1.98.6). Catalysed by ribonucleoside-triphosphate reductase (formate): M15_02520.
  CTP <=> dCTP. CTP + Formate <=> dCTP + CO2 + H2O (R11636, EC 1.1.98.6). Catalysed by ribonucleoside-triphosphate reductase (formate): M15_02520.
  L-Serine <=> 5,10-Methylenetetrahydromethanopterin. L-Serine + 5,6,7,8-Tetrahydromethanopterin <=> 5,10-Methylenetetrahydromethanopterin + Glycine + H2O (R09099, EC 2.1.2.1). Catalysed by glycine hydroxymethyltransferase: M15_16110.
  Uroporphyrinogen I <=> Coproporphyrinogen I. Uroporphyrinogen I <=> Coproporphyrinogen I + 4 CO2 (R04972, EC 4.1.1.37). Catalysed by uroporphyrinogen decarboxylase: M15_04040.
  Hydroxyproline <=> L-1-Pyrroline-3-hydroxy-5-carboxylate. Hydroxyproline + NAD+ <=> L-1-Pyrroline-3-hydroxy-5-carboxylate + NADH + H+ (R03291, EC 1.5.1.2). Catalysed by pyrroline-5-carboxylate reductase: proC.
  Hydroxyproline <=> L-1-Pyrroline-3-hydroxy-5-carboxylate. Hydroxyproline + NADP+ <=> L-1-Pyrroline-3-hydroxy-5-carboxylate + NADPH + H+ (R03293, EC 1.5.1.2). Catalysed by pyrroline-5-carboxylate reductase: proC.
  alpha-D-Ribose 1-phosphate <=> D-Ribose 5-phosphate (R01057, EC 5.4.2.2, 5.4.2.7). Catalysed by phosphopentomutase: M15_07190; phosphomannomutase / phosphoglucomutase: M15_11550, glmM.
  UMP <=> UTP. UTP + H2O <=> UMP + Diphosphate (R00662, EC 3.6.1.9). Catalysed by nucleoside triphosphate diphosphatase: mazG.
  UMP <=> Uridine. UMP + H2O <=> Uridine + Orthophosphate (R00963, EC 3.1.3.5). Catalysed by 5'-nucleotidase: M15_08230, M15_18150; 5'/3'-nucleotidase: surE.
  UMP <=> Uridine. UTP + Uridine <=> UDP + UMP (R00967). Catalysed by uridine kinase: M15_03050.
  UMP <=> Uridine. GTP + Uridine <=> GDP + UMP (R00968, EC 2.7.1.48). Catalysed by uridine kinase: M15_03050.
  UMP <=> Uridine. ITP + Uridine <=> IDP + UMP (R00970). Catalysed by uridine kinase: M15_03050.
  UMP <=> Uridine. dGTP + Uridine <=> dGDP + UMP (R01880). Catalysed by uridine kinase: M15_03050.
  UMP <=> Uridine. dTTP + Uridine <=> dTDP + UMP (R02097). Catalysed by uridine kinase: M15_03050.
  UMP <=> Uridine. dCTP + Uridine <=> dCDP + UMP (R02327). Catalysed by uridine kinase: M15_03050.
  UMP <=> Uridine. dUTP + Uridine <=> dUDP + UMP (R02332). Catalysed by uridine kinase: M15_03050.
  Thiamin diphosphate <=> Thiamin monophosphate. Thiamin diphosphate + H2O <=> Thiamin monophosphate + Orthophosphate (R00615, EC 3.6.1.15). Catalysed by nucleoside-triphosphatase: M15_13260.
  Thiamin diphosphate <=> Thiamin triphosphate. Thiamin diphosphate + ADP <=> Thiamin triphosphate + AMP (R11319, EC 2.7.4.3). Catalysed by adenylate kinase: M15_15420.
  Inositol 1-phosphate <=> myo-Inositol. Inositol 1-phosphate + H2O <=> myo-Inositol + Orthophosphate (R01185, EC 3.1.3.25). Catalysed by myo-inositol-1(or 4)-monophosphatase: M15_11320, M15_20800.
  myo-Inositol <=> 2,4,6/3,5-Pentahydroxycyclohexanone. myo-Inositol + NAD+ <=> 2,4,6/3,5-Pentahydroxycyclohexanone + NADH + H+ (R01183, EC 1.1.1.18). Catalysed by myo-inositol 2-dehydrogenase / D-chiro-inositol 1-dehydrogenase: iolG_1 (M15_13880), iolG_2 (M15_16660).
  2,4,6/3,5-Pentahydroxycyclohexanone <=> 3-Dehydro-scyllo-inosose. 2,4,6/3,5-Pentahydroxycyclohexanone + NAD+ <=> 3-Dehydro-scyllo-inosose + NADH + H+ (R11770, EC 1.1.1.-). Catalysed by scyllo-inosose 3-dehydrogenase: iolM (M15_16710).
  5-Dehydro-L-gluconate <=> D-Tagaturonate (R11772, EC 5.1.-.-). Catalysed by 5-keto-L-gluconate epimerase: iolO (M15_16730).
  D-Tagaturonate <=> D-Fructuronate (R11624, EC 5.1.2.7). Catalysed by tagaturonate epimerase: M15_16640.
  L-Aspartate 4-semialdehyde <=> L-Homocysteine. Hydrogen sulfide + L-Aspartate 4-semialdehyde + 2 Reduced ferredoxin + 2 H+ <=> L-Homocysteine + H2O + 2 Oxidized ferredoxin (R12505, EC 2.8.1.16). Catalysed by L-aspartate semialdehyde sulfurtransferase: M15_06210; L-aspartate semialdehyde sulfurtransferase ferredoxin: M15_06220.
  meso-2,6-Diaminoheptanedioate <=> UDP-N-acetylmuramoyl-L-alanyl-gamma-D-glutamyl-meso-2,6-diaminopimelate. ATP + UDP-N-acetylmuramoyl-L-alanyl-D-glutamate + meso-2,6-Diaminoheptanedioate <=> ADP + Orthophosphate + UDP-N-acetylmuramoyl-L-alanyl-gamma-D-glutamyl-meso-2,6-diaminopimelate (R02788, EC 6.3.2.13). Catalysed by UDP-N-acetylmuramoyl-L-alanyl-D-glutamate--2,6-diaminopimelate ligase: M15_08860.
  UDP-N-acetylmuramoyl-L-alanyl-gamma-D-glutamyl-meso-2,6-diaminopimelate <=> UDP-N-acetylmuramoyl-L-alanyl-D-glutamyl-6-carboxy-L-lysyl-D-alanyl-D-alanine. ATP + UDP-N-acetylmuramoyl-L-alanyl-gamma-D-glutamyl-meso-2,6-diaminopimelate + D-Alanyl-D-alanine <=> ADP + Orthophosphate + UDP-N-acetylmuramoyl-L-alanyl-D-glutamyl-6-carboxy-L-lysyl-D-alanyl-D-alanine (R04617, EC 6.3.2.10). Catalysed by UDP-N-acetylmuramoyl-tripeptide--D-alanyl-D-alanine ligase: M15_08850.
  UDP-N-acetylmuramoyl-L-alanyl-D-glutamyl-6-carboxy-L-lysyl-D-alanyl-D-alanine <=> Undecaprenyl-diphospho-N-acetylmuramoyl-L-alanyl-D-glutamyl-meso-2,6-diaminopimeloyl-D-alanyl-D-alanine. UDP-N-acetylmuramoyl-L-alanyl-D-glutamyl-6-carboxy-L-lysyl-D-alanyl-D-alanine + di-trans,poly-cis-Undecaprenyl phosphate <=> UMP + Undecaprenyl-diphospho-N-acetylmuramoyl-L-alanyl-D-glutamyl-meso-2,6-diaminopimeloyl-D-alanyl-D-alanine (R05630, EC 2.7.8.13). Catalysed by phospho-N-acetylmuramoyl-pentapeptide-transferase: mraY (M15_08840).
  Undecaprenyl-diphospho-N-acetylmuramoyl-L-alanyl-D-glutamyl-meso-2,6-diaminopimeloyl-D-alanyl-D-alanine <=> Undecaprenyl-diphospho-N-acetylmuramoyl-(N-acetylglucosamine)-L-alanyl-D-glutamyl-meso-2,6-diaminopimeloyl-D-alanyl-D-alanine. Undecaprenyl-diphospho-N-acetylmuramoyl-L-alanyl-D-glutamyl-meso-2,6-diaminopimeloyl-D-alanyl-D-alanine + UDP-N-acetyl-alpha-D-glucosamine <=> Undecaprenyl-diphospho-N-acetylmuramoyl-(N-acetylglucosamine)-L-alanyl-D-glutamyl-meso-2,6-diaminopimeloyl-D-alanyl-D-alanine + UDP (R05032, EC 2.4.1.227). Catalysed by UDP-N-acetylglucosamine--N-acetylmuramyl-(pentapeptide) pyrophosphoryl-undecaprenol N-acetylglucosamine transferase: murG (M15_08810).
  UDP-glucose <=> D-Glucose 1-phosphate. UDP-glucose + H2O <=> UMP + D-Glucose 1-phosphate (R00287, EC 3.6.1.9). Catalysed by nucleoside triphosphate diphosphatase: mazG.
  Sucrose <=> D-Glucose + D-Fructose. Sucrose + H2O <=> D-Fructose + D-Glucose (R00801, EC 3.2.1.26). Catalysed by beta-fructofuranosidase: M15_20410.
